100884.0 (lanl/friendlyNets): genome-scale metabolic model of Coprobacillus cateniformis
File 100884.0.xml in the GitHub repository lanl/friendlyNets.

The model has 991 reactions, 948 metabolites and 835 genes. Metabolites by compartment: cytosol 866, extracellular space 82.
The model file names no subsystems; reactions are grouped by the subsystem or pathway that their identifiers have in BiGG, VMH, KEGG or MetaCyc, so a group may be only a fragment of its pathway.

Subsystems (reactions, genes):
- Reactions with no subsystem: 253, 241
- Transport: 93, 193
- Exchange and demand reactions: 85, 0
- Pyrimidine metabolism: 59, 36
- Purine metabolism: 58, 52
- Fatty acid biosynthesis: 28, 11
- Phenylalanine, tyrosine and tryptophan biosynthesis: 21, 20
- Glycine, serine and threonine metabolism: 18, 24
- Cysteine and methionine metabolism: 16, 17
- Amino sugar and nucleotide sugar metabolism: 16, 24
- Arginine and proline metabolism: 15, 22
- Alanine, aspartate and glutamate metabolism: 15, 23
- Glycolysis / Gluconeogenesis: 15, 57
- Porphyrin and chlorophyll metabolism: 15, 2
- Lysine biosynthesis: 14, 11
- Pentose phosphate pathway: 13, 24
- Pantothenate and CoA biosynthesis: 11, 9
- Histidine metabolism: 11, 11
- Nicotinate and nicotinamide metabolism: 11, 9
- Terpenoid backbone biosynthesis: 11, 7
- Galactose metabolism: 11, 45
- Ubiquinone and other terpenoid-quinone biosynthesis: 11, 5
- Thiamine metabolism: 10, 6
- Valine, leucine and isoleucine biosynthesis: 10, 9
- Fructose and mannose metabolism: 10, 10
- Riboflavin metabolism: 9, 6
- One carbon pool by folate: 9, 10
- biotin biosynthesis I: 9, 3
- Starch and sucrose metabolism: 7, 12
- Pyruvate metabolism: 7, 9
- Peptidoglycan biosynthesis: 6, 5
- Methane metabolism: 6, 7
- Glycerophospholipid metabolism: 5, 4
- Glyoxylate and dicarboxylate metabolism: 5, 7
- Pentose and glucuronate interconversions: 5, 5
- Propanoate metabolism: 5, 8
- Biotin metabolism: 5, 1
- Vitamin B6 metabolism: 5, 3
- Citrate cycle (TCA cycle): 5, 4
- Glycerolipid metabolism: 4, 6
- Folate biosynthesis: 4, 5
- Valine, leucine and isoleucine degradation: 3, 1
- D-Glutamine and D-glutamate metabolism: 3, 3
- Sulfur metabolism: 3, 3
- ubiquinol-8 biosynthesis (eukaryotic): 3, 0
- Benzoate degradation: 2, 4
- Phenylalanine metabolism: 2, 7
- Phosphonate and phosphinate metabolism: 2, 2
- Carbon fixation in photosynthetic organisms: 2, 6
- Nitrogen metabolism: 2, 1
- Butanoate metabolism: 2, 3
- Glutathione metabolism: 2, 4
- ATP biosynthesis: 2, 10
- D-Alanine metabolism: 2, 3
- long-chain fatty acid activation: 2, 1
- superpathway of chorismate metabolism: 2, 0
- L-methionine biosynthesis I: 2, 0
- Biosynthesis of siderophore group nonribosomal peptides: 1, 3
- (aminomethyl)phosphonate degradation: 1, 4
- Taurine and hypotaurine metabolism: 1, 2
- 2-deoxy-D-glucose 6-phosphate degradation: 1, 1
- Cyanoamino acid metabolism: 1, 1
- L-lysine biosynthesis I: 1, 2
- superoxide radicals degradation: 1, 1
- rubber biosynthesis: 1, 1
- glycerol degradation V: 1, 2
- ophiobolin F biosynthesis: 1, 1
- enterobacterial common antigen biosynthesis: 1, 1
- phenylmercury acetate degradation: 1, 1
- beta-Alanine metabolism: 1, 1
- Aminobenzoate degradation: 1, 1
- Lipopolysaccharide biosynthesis: 1, 2
- 9-decynoate biosynthesis: 1, 2
- sedoheptulose bisphosphate bypass: 1, 3
- thiamine diphosphate biosynthesis I (E. coli): 1, 1
- cytidylyl molybdenum cofactor biosynthesis: 1, 1
- prenylated FMNH2 biosynthesis: 1, 1
- methylerythritol phosphate pathway I: 1, 1
- UDP-N-acetyl-beta-L-fucosamine biosynthesis: 1, 1
- glycogen degradation I: 1, 1
- Lysine degradation: 1, 0
- Tryptophan metabolism: 1, 0
- L-lysine degradation VII: 1, 0
- poly(ribitol phosphate) wall teichoic acid biosynthesis I (B. subtilis): 1, 0
- pyridoxal 5'-phosphate biosynthesis II: 1, 0
- L-cysteine degradation II: 1, 0

Biomass reaction biomass: 0.00719528 Siroheme + 0.00719528 Mn2+ + 0.00719528 Sulfate + 0.00309563 Stearoyllipoteichoic acid (n=24), linked, glucose substituted + 0.00719528 Heme + 0.00309563 tcam + 0.00719528 Zn2+ + 0.00309563 Stearoyllipoteichoic acid (n=24), linked, D-alanine substituted + 0.00719528 2-Demethylmenaquinone 8 + 0.0116907 dGTP + 0.00719528 S-Adenosyl-L-methionine + 0.409331 Glycine + 0.176189 L-Phenylalanine + RNA transcription + Protein biosynthesis + 0.161028 L-Proline + 0.00719528 Calomide + 0.00719528 Tetrahydrofolate + 0.00719528 FAD + 0.0544956 L-Tryptophan + 0.0151845 TTP + 0.0424026 GTP + 0.00309563 glycerol teichoic acid (n=45), linked, unsubstituted + 0.11104 L-Tyrosine + 0.0251172 Phosphatidylglycerol dioctadecanoyl + 0.186842 L-Threonine + 0.00309563 Stearoyllipoteichoic acid (n=24), linked, unsubstituted + 0.267561 L-Alanine + 0.0261242 CTP + 0.261005 L-Glutamine + 0.0251172 phosphatidylethanolamine dioctadecanoyl + 41.2914 ATP + 0.00719528 NADP + 0.056954 L-Cysteine + 0.00719528 Fe2+ + 0.00719528 BIOT + 0.193398 L-Arginine + 0.00719528 Putrescine + 0.34746 L-Leucine + 0.00719528 UDP-N-acetylglucosamine + 0.0251172 Stearoylcardiolipin (B. subtilis) + 0.00719528 CoA + 0.00719528 ACP + 0.00719528 Spermidine + 0.00309563 Stearoyllipoteichoic acid (n=24), linked, N-acetyl-D-glucosamine + 0.148326 L-Aspartate + 0.00719528 TPP + 0.00309563 glycerol teichoic acid (n=45), linked, D-ala substituted + 0.00719528 Mg + 0.00309563 Bactoprenyl diphosphate + 0.00719528 NAD + DNA replication + 0.261005 L-Glutamate + 0.00309563 Peptidoglycan polymer (n subunits) + 0.0151845 dATP + 0.00719528 FMN + 0.00719528 Ca2+ + 0.00719528 K+ + 0.216753 L-Serine + 0.00719528 GSH + 0.00719528 Menaquinone 8 + 0.307716 L-Valine + 0.148326 L-Asparagine + 41.257 H+ + 0.0819482 L-Histidine + 0.113498 L-Methionine + 0.00719528 Cl- + 0.0116907 dCTP + 0.00719528 Riboflavin + 0.270429 L-Isoleucine + 0.0282247 UTP + 0.00719528 5-Methyltetrahydrofolate + 0.00719528 fe3 + 0.323695 L-Lysine + 0.00719528 10-Formyltetrahydrofolate + 0.00309563 glycerol teichoic acid (n=45), linked, glucose substituted + 0.00719528 Ubiquinone-8 + 0.00719528 Co2+ + 0.00719528 Cu2+ + 0.00719528 Pyridoxal phosphate => 0.00719528 Cobinamide + 0.00719528 Dimethylbenzimidazole + Biomass + 41.2498 Phosphate + 0.00719528 apo-ACP + 41.257 ADP + 0.0123825 Peptidoglycan polymer (n-1 subunits) + 45.354 H2O + 0.184897 PPi